One subsystem of NP_bin_8_pep (JianfengLiu1/Biohydrogen_GEMs_iMeta), a genome-scale metabolic model of an organism or community that the file does not name: 5 reactions and 4 genes.
The model file names no subsystems; reactions are grouped by the subsystem or pathway that their identifiers have in BiGG, VMH, KEGG or MetaCyc, so a group may be only a fragment of its pathway.

1. Nicotinate-mononucleotide adenylyltransferase, EC 6.3.5.1
   ATP + Deamino-NAD+ + L-Glutamine + H2O → AMP + L-Glutamate + H+ + Nicotinamide adenine dinucleotide + Diphosphate  (cytosol)
   Genes: NP_bin_8_GM001182

2. Nicotinamide ribonucleotide phosphohydrolase, EC 3.1.3.-, 3.1.3.5
   H2O + NMN → Phosphate + N Ribosylnicotinamide  (cytosol)
   Genes: NP_bin_8_GM000394 or NP_bin_8_GM001272

3. Purine nucleoside phosphorylase, EC 2.4.2.1
   Phosphate + N Ribosylnicotinamide ⇌ H+ + Nicotinamide + Alpha-D-Ribose 1-phosphate  (cytosol)
   Genes: NP_bin_8_GM000921

4. Nucleotide phosphatase, EC 2.4.2.1
   H+ + Nicotinate + Alpha-D-Ribose 1-phosphate → Nicotinate D-ribonucleoside + Phosphate  (cytosol)
   Genes: NP_bin_8_GM000921

5. 5'-nucleotidase, EC 3.1.3.-, 3.1.3.5
   H2O + Nicotinate D-ribonucleotide → Nicotinate D-ribonucleoside + Phosphate  (cytosol)
   Genes: NP_bin_8_GM000394 or NP_bin_8_GM001272

Subsystem: NAD Metabolism